AGORA2 Lactobacillus plantarum subsp plantarum ATCC 14917: Butanoate metabolism
Organism: Lactobacillus plantarum subsp plantarum ATCC 14917
3 reactions and 2 genes.
Reactions are grouped by the subsystem they have in other AGORA2 strains.

1. acetolactate decarboxylase (ACLDC), EC 4.1.1.5
   (S)-2-Acetolactate + H+ → (R)-Acetoin + CO2  (cytoplasm)
   Genes: 525338.3.peg.2087

2. succinate-semialdehyde dehydrogenase (NAD), reversible (SSALxr), EC 1.2.1.16, 1.2.1.24
   H2O + NAD+ + Succinic semialdehyde ⇌ 2 H+ + NADH + Succinate  (cytoplasm)
   Genes: 525338.3.peg.2750

3. succinate-semialdehyde dehydrogenase (NADP), reversible (SSALyr), EC 1.2.1.16
   H2O + NADP+ + Succinic semialdehyde ⇌ 2 H+ + NADPH + Succinate  (cytoplasm)
   Genes: 525338.3.peg.2750

Genes: 525338.3.peg.2087, 525338.3.peg.2750